One subsystem of Path2Models BMID000000142330, a genome-scale metabolic model of Bacillus thuringiensis MC28: 2 reactions and 1 gene.
The model assigns no subsystems; reactions are grouped by the KEGG pathway of their KEGG reaction, so a group may be only a fragment of its pathway. Arrows are two-way because the pipeline did not curate directions.

reaction | equation | compartment | EC | gene rule | PMID
retinol:NAD+ oxidoreductase | H(+) + NADH(2-) + retinal ⇌ all-trans-retinol + NAD(+) | intracellular | 1.1.1.1, 1.1.1.105 | MC28_1439 | -
retinol: NADP+ oxidoreductase | H(+) + retinal + NADPH ⇌ all-trans-retinol + NADP(+) | intracellular | 1.1.1.-, 1.1.1.105, 1.1.1.300 | MC28_1439 | -

Subsystem: Retinol metabolism